Lactobacillus fermentum strain 47-7 (Tjmoutinho/Lactobacillus): Pentose phosphate pathway
Organism: Limosilactobacillus fermentum
15 reactions and 20 genes.
The model file names no subsystems; reactions are grouped by the subsystem or pathway that their identifiers have in BiGG, VMH, KEGG or MetaCyc, so a group may be only a fragment of its pathway.

1. ATP:D-ribose 5-phosphotransferase, EC 2.7.1.15
   ATP + D-Ribose <=> ADP + H+ + ribose-5-phosphate  (cytosol)
   Genes: 1613__SBML_DOTqSBML_DOT__peg_._1818 or 1613__SBML_DOTqSBML_DOT__peg_._1871 or 1613__SBML_DOTqSBML_DOT__peg_._1875

2. ATP:D-ribose-5-phosphate diphosphotransferase, EC 2.7.6.1
   ATP + ribose-5-phosphate <=> AMP + H+ + PRPP  (cytosol)
   Genes: 1613__SBML_DOTqSBML_DOT__peg_._207 or 1613__SBML_DOTqSBML_DOT__peg_._603

3. Sedoheptulose-7-phosphate:D-glyceraldehyde-3-phosphate glycolaldehyde transferase, EC 2.2.1.1
   Glyceraldehyde3-phosphate + Sedoheptulose7-phosphate <=> ribose-5-phosphate + D-Xylulose5-phosphate  (cytosol)
   Genes: 1613__SBML_DOTqSBML_DOT__peg_._1853 or 1613__SBML_DOTqSBML_DOT__peg_._1859

4. D-Ribose 1,5-phosphomutase, EC 5.4.2.2, 5.4.2.7
   Ribose 1-phosphate <=> ribose-5-phosphate  (cytosol)
   Genes: 1613__SBML_DOTqSBML_DOT__peg_._28

5. D-Ribulose-5-phosphate 3-epimerase, EC 5.1.3.1
   D-Ribulose5-phosphate <=> D-Xylulose5-phosphate  (cytosol)
   Genes: 1613__SBML_DOTqSBML_DOT__peg_._1309

6. D-Xylulose 5-phosphate D-glyceraldehyde-3-phosphate-lyase (adding phosphate; acetyl-phosphate-forming), EC 4.1.2.22, 4.1.2.9
   Phosphate + D-Xylulose5-phosphate => H2O + Glyceraldehyde3-phosphate + Acetylphosphate  (cytosol)
   Genes: 1613__SBML_DOTqSBML_DOT__peg_._1883

7. sedoheptulose-7-phosphate:D-glyceraldehyde-3-phosphate glyceronetransferase, EC 2.2.1.2
   Glyceraldehyde3-phosphate + Sedoheptulose7-phosphate <=> D-fructose-6-phosphate + D-Erythrose4-phosphate  (cytosol)
   Genes: 1613__SBML_DOTqSBML_DOT__peg_._1854

8. 2-deoxy-D-ribose-5-phosphate acetaldehyde-lyase (D-glyceraldehyde-3-phosphate-forming), EC 4.1.2.4
   deoxyribose-5-phosphate <=> Acetaldehyde + Glyceraldehyde3-phosphate  (cytosol)
   Genes: 1613__SBML_DOTqSBML_DOT__peg_._1873

9. ATP:2-dehydro-3-deoxy-D-gluconate 6-phosphotransferase, EC 2.7.1.178, 2.7.1.45
   ATP + 2-keto-3-deoxygluconate <=> ADP + H+ + 2-Keto-3-deoxy-6-phosphogluconate  (cytosol)
   Genes: 1613__SBML_DOTqSBML_DOT__peg_._839 or 1613__SBML_DOTqSBML_DOT__peg_._841

10. ATP:(R)-glycerate 2-phosphotransferase, EC 2.7.1.-, 2.7.1.165, 2.7.1.31
   ATP + Glycerate <=> ADP + H+ + 2-Phospho-D-glycerate  (cytosol)
   Genes: 1613__SBML_DOTqSBML_DOT__peg_._991

11. Deoxyribokinase, EC 2.7.1.15
   ADP + H+ + deoxyribose-5-phosphate <=> ATP + Thyminose  (cytosol)
   Genes: 1613__SBML_DOTqSBML_DOT__peg_._1818 or 1613__SBML_DOTqSBML_DOT__peg_._1871 or 1613__SBML_DOTqSBML_DOT__peg_._1875

12. ATP:D-Gluconate 6-phosphotransferase, EC 2.7.1.12
   ATP + GLCN <=> ADP + H+ + 6-Phospho-D-gluconate  (cytosol)
   Genes: 1613__SBML_DOTqSBML_DOT__peg_._1097 or 1613__SBML_DOTqSBML_DOT__peg_._1097

13. 6-Phospho-D-gluconate:NADP+ 2-oxidoreductase (decarboxylating), EC 1.1.1.351, 1.1.1.44
   NADP + 6-Phospho-D-gluconate => NADPH + CO2 + D-Ribulose5-phosphate  (cytosol)
   Genes: 1613__SBML_DOTqSBML_DOT__peg_._1900

14. beta-D-Glucose-6-phosphate:NADP+ 1-oxoreductase, EC 1.1.1.49
   NADP + beta-D-Glucose 6-phosphate <=> NADPH + H+ + 6-phospho-D-glucono-1-5-lactone  (cytosol)
   Genes: 1613__SBML_DOTqSBML_DOT__peg_._1899

15. 6-Phospho-D-glucono-1,5-lactone lactonohydrolase, EC 3.1.1.31
   H2O + 6-phospho-D-glucono-1-5-lactone => H+ + 6-Phospho-D-gluconate  (cytosol)
   Genes: 1613__SBML_DOTqSBML_DOT__peg_._1704 or 1613__SBML_DOTqSBML_DOT__peg_._571